Pentose phosphate pathway in Helicobacter typhlonius
Subsystem of Helicobacter typhlonius ATCC BAA 367 (ModelSEED/AGORA2_models), a genome-scale metabolic model of Helicobacter typhlonius. It holds 7 reactions and 6 genes.
The model file names no subsystems; reactions are grouped by the subsystem or pathway that their identifiers have in BiGG, VMH, KEGG or MetaCyc, so a group may be only a fragment of its pathway.

- Sedoheptulose 1,7-bisphosphate <=> Dihydroxyacetone phosphate + D-Erythrose 4-phosphate in the cytoplasm. Sedoheptulose 1,7-bisphosphate D-glyceraldehyde-3-phosphate-lyase (EC 4.1.2.13), encoded by BN2458_RS05305.
- Glyceraldehyde 3-phosphate + Sedoheptulose 7-phosphate <=> D-Erythrose 4-phosphate + D-Fructose 6-phosphate in the cytoplasm. Transaldolase (EC 2.2.1.2), encoded by BN2458_RS09435.
- D-Erythrose 4-phosphate + D-xylulose 5-phosphate(2-) <=> D-Fructose 6-phosphate + Glyceraldehyde 3-phosphate in the cytoplasm. Transketolase (EC 2.2.1.1), encoded by tkt [BN2458_RS05150].
- alpha-D-Ribose 5-phosphate + D-xylulose 5-phosphate(2-) <=> Glyceraldehyde 3-phosphate + Sedoheptulose 7-phosphate in the cytoplasm. Transketolase (EC 2.2.1.1), encoded by tkt [BN2458_RS05150].
- D-Glucose 6-phosphate <=> beta-D-glucose 6-phosphate in the cytoplasm. alpha-D-Glucose 6-phosphate ketol-isomerase (EC 5.3.1.9), encoded by BN2458_RS06930.
- alpha-D-Ribose 5-phosphate <=> D-ribulose 5-phosphate(2-) in the cytoplasm. Ribose-5-Phosphate Isomerase (EC 5.3.1.6), encoded by rpiB [BN2458_RS05250].
- D-ribulose 5-phosphate(2-) <=> D-xylulose 5-phosphate(2-) in the cytoplasm. Ribulose 5-Phosphate 3-Epimerase (EC 5.1.3.1), encoded by rpe [BN2458_RS07155].

Genes: BN2458_RS05305, BN2458_RS06930, rpe, rpiB, BN2458_RS09435, tkt